SRR9222419.asm1 (Gibbons-Lab/2021_microbiome_course_data): Stickland Reaction
Organism: an organism or community that the file does not name
5 reactions and 3 genes.
The model file names no subsystems; reactions are grouped by the subsystem or pathway that their identifiers have in BiGG, VMH, KEGG or MetaCyc, so a group may be only a fragment of its pathway.

reaction | equation | compartment | EC | gene rule | PMID
ILETA2: Branched-chain-amino-acid transaminase | (S)-3-Methyl-2-oxopentanoate + L-Glutamate <=> 2-Oxoglutarate + L-Isoleucine | cytosol | - | k141_122_5 | -
ALATA_D: D-alanine transaminase | 2-Oxoglutarate + D-Alanine <=> D-Glutamate + Pyruvate | cytosol | 2.6.1.21 | k141_196_166 | -
OIVD2E | (S)-3-Methyl-2-oxopentanoate + CoA + 4 H+ + NAD+ => CO2 + 2-methylbutanoyl-CoA + NADH | cytosol | - | - | -
SR5 | Glycine betaine + Phosphate + Reduced thioredoxin + H+ => Acetyl phosphate + H2O + Trimethylamine + Oxidized thioredoxin | cytosol | - | - | -
VOR2bE | 3-Methyl-2-oxobutanoate + CoA + Oxidized ferredoxin => CO2 + Reduced ferredoxin + H+ + Isobutyryl-CoA | cytosol | - | k141_96_32 | -

Genes: k141_196_166, k141_122_5, k141_96_32